Cysteine Metabolism in Acidaminobacter hydrogenoformans DSM 2784
Subsystem of EMBL GEMs Acidaminobacter hydrogenoformans DSM 2784, a genome-scale metabolic model of Acidaminobacter hydrogenoformans DSM 2784. It holds 12 reactions and 12 genes.
The model file names no subsystems; reactions are grouped by the subsystem or pathway that their identifiers have in BiGG, VMH, KEGG or MetaCyc, so a group may be only a fragment of its pathway.

- Cys-Gly + H2O → L-Cysteine + Glycine in the cytosol. Alanyl aminopeptidase (cys-gly) (EC 3.4.13.18), encoded by WP_092589689.1 or WP_092592911.1.
- O-Acetyl-L-serine + Reduced thioredoxin + Thiosulfate ⇌ Acetate + L-Cysteine + H+ + Sulfite + Oxidized thioredoxin in the cytosol. Cysteine synthase  Thiosulfate (EC 2.5.1.47, 2.5.1.49, 4.2.99.8), encoded by WP_092589372.1.
- L-Cysteine + H2O → Hydrogen sulfide + Ammonium + Pyruvate in the cytosol. Cysteine Desulfhydrase (EC 4.4.1.8), encoded by WP_092589040.1 or WP_092591337.1.
- O-Acetyl-L-serine + Hydrogen sulfide → Acetate + L-Cysteine + H+ in the cytosol. Cysteine synthase (EC 2.5.1.65), encoded by WP_092589372.1 or WP_092590084.1.
- L-Cysteine → L-Alanine + Sulfur in the cytosol. Cysteine desulfurase, encoded by WP_092592911.1.
- O-Acetyl-L-serine + Hydrogen sulfide → Acetate + L-Cysteine in the cytosol. Cysteine synthase (EC 2.5.1.47, 2.5.1.65), encoded by WP_092589372.1.
- ATP + GTP + H2O + Sulfate → Adenosine 5'-phosphosulfate + GDP + Phosphate + Diphosphate in the cytosol. Sulfate adenyltransferase (EC 2.7.7.4), encoded by WP_092593295.1.
- Adenosine 5'-phosphosulfate + ATP → ADP + H+ + 3'-Phosphoadenylyl sulfate in the cytosol. Adenylyl-sulfate kinase (EC 2.7.1.25), encoded by WP_092588879.1.
- 3'-Phosphoadenylyl sulfate + Reduced thioredoxin → 2 H+ + Adenosine 3',5'-bisphosphate + Sulfite + Oxidized thioredoxin in the cytosol. Phosphoadenylyl-sulfate reductase (thioredoxin) (EC 1.8.4.8), encoded by WP_092592632.1.
- H2O + Adenosine 3',5'-bisphosphate → AMP + Phosphate in the cytosol. 3',5'-bisphosphate nucleotidase (EC 3.1.3.7), encoded by WP_092591934.1.
- Acetyl-CoA + L-Serine ⇌ O-Acetyl-L-serine + CoA in the cytosol. Serine O-acetyltransferase (EC 2.3.1.30), encoded by WP_092589371.1.
- O-Acetyl-L-serine + Thiosulfate → Acetate + S-Sulfo-L-cysteine in the cytosol. O-acetyl-L-serine sulfhydrylase (EC 2.5.1.47), encoded by WP_092589372.1 or WP_092589741.1.

Genes: WP_092588879.1, WP_092589372.1, WP_092589689.1, WP_092592911.1, WP_092591934.1, WP_092589040.1, WP_092591337.1, WP_092590084.1, WP_092592632.1, WP_092593295.1, WP_092589371.1, WP_092589741.1